Robinsoniella_peoriensis_WT_SEED_model (LuisSoares/MMinte): Geraniol degradation
Organism: Robinsoniella peoriensis
4 reactions and 2 genes.
The model file names no subsystems; reactions are grouped by the subsystem or pathway that their identifiers have in BiGG, VMH, KEGG or MetaCyc, so a group may be only a fragment of its pathway.

reaction | equation | compartment | EC | gene rule | PMID
rxn07875 | H2O + NAD + Geranial <-> NADH + 2 H+ + Geranic acid | cytosol_0 | 1.2.1.-, 1.2.1.86 | fig|180332.3.peg.4947 | -
3 hydroxy 3 4 methylpent 3 en 1 ylglutaryl CoA acetate lyase 7 methyl 3 oxooct 6 enoyl CoA forming | 3-Hydroxy-3-(4-methylpent-3-en-1-yl)glutaryl-CoA <-> Acetate + 7-Methyl-3-oxo-6-octenoyl-CoA | cytosol_0 | 4.1.3.26, 4.1.3.4 | fig|180332.3.peg.5740 | -
rxn07876 | H2O + NAD + (R)-(+)-Citronellal <-> NADH + 2 H+ + Citronellate | cytosol_0 | 1.2.1.- | fig|180332.3.peg.4947 | -
rxn07885 | H2O + NAD + (S)-(-)-Citronellal <-> NADH + 2 H+ + Citronellate | cytosol_0 | 1.2.1.- | fig|180332.3.peg.4947 | -